Pathway: Phenylalanine metabolism - Chryseobacterium sp. Y16C
KEGG pathway chrt00360
Organism: Chryseobacterium sp. Y16C (Prokaryotes > Bacteria > Bacteroidota > Chryseobacterium)
The steps and any description are KEGG's general ones. This genome's genes are matched to them by orthology.
Only part of this genome's gene assignments is listed here.
Class: Metabolism > Amino acid metabolism

## Reactions
- Phenylacetyl-CoA => 2-(1,2-Epoxy-1,2-dihydrophenyl)acetyl-CoA. Phenylacetyl-CoA + Oxygen + NADPH + H+ <=> 2-(1,2-Epoxy-1,2-dihydrophenyl)acetyl-CoA + H2O + NADP+ (R09838, EC 1.14.13.149). Catalysed by ring-1,2-phenylacetyl-CoA epoxidase subunit PaaA: paaA (MKS83_11750); ring-1,2-phenylacetyl-CoA epoxidase subunit PaaB: paaB (MKS83_11740); ring-1,2-phenylacetyl-CoA epoxidase subunit PaaC: paaC (MKS83_11735); ring-1,2-phenylacetyl-CoA epoxidase subunit PaaD: paaJ (MKS83_11725).
- 2-Oxepin-2(3H)-ylideneacetyl-CoA => 3-Oxo-5,6-dehydrosuberyl-CoA semialdehyde. 2-Oxepin-2(3H)-ylideneacetyl-CoA + H2O <=> 3-Oxo-5,6-dehydrosuberyl-CoA semialdehyde (R09836, EC 3.3.2.12). Catalysed by oxepin-CoA hydrolase / 3-oxo-5,6-dehydrosuberyl-CoA semialdehyde dehydrogenase: paaZ (MKS83_11675).
- 3-Oxo-5,6-dehydrosuberyl-CoA semialdehyde => 3-Oxo-5,6-dehydrosuberyl-CoA. 3-Oxo-5,6-dehydrosuberyl-CoA semialdehyde + NADP+ + H2O <=> 3-Oxo-5,6-dehydrosuberyl-CoA + NADPH + H+ (R09820, EC 1.2.1.91). Catalysed by oxepin-CoA hydrolase / 3-oxo-5,6-dehydrosuberyl-CoA semialdehyde dehydrogenase: paaZ.
- Phenylpyruvate <=> L-Phenylalanine. L-Phenylalanine + 2-Oxoglutarate <=> Phenylpyruvate + L-Glutamate (R00694, EC 2.6.1.9). Catalysed by histidinol-phosphate aminotransferase: hisC (MKS83_02780).
- L-Phenylalanine => 2-Phenylacetamide. L-Phenylalanine + Oxygen <=> 2-Phenylacetamide + CO2 (R00698, EC 1.11.1.21). Catalysed by catalase-peroxidase: katG (MKS83_09470).
